# Cardiolipin Biosynthesis CL(18:1(9Z)/18:2(9Z,12Z)/18:2(9Z,11Z)/18:1(9Z)) (SMP0653227)

Organism: Rattus norvegicus
Category: Metabolite Pathway / Metabolic
Propagated by homology from SMP0214836

## Summary
Cardiolipin (CL) is an important component of the inner mitochondrial membrane where it constitutes about 20% of the total lipid composition. It is essential for the optimal function of numerous enzymes that are involved in mitochondrial energy metabolism (Wikipedia). Cardiolipin biosynthesis occurs mainly in the mitochondria, but there also exists an alternative synthesis route for CDP-diacylglycerol that takes place in the endoplasmic reticulum. This second route may supplement this pathway. All membrane-localized enzymes are coloured dark green in the image. First, dihydroxyacetone phosphate (or glycerone phosphate) from glycolysis is used by the cytosolic enzyme glycerol-3-phosphate dehydrogenase [NAD(+)] to synthesize sn-glycerol 3-phosphate. Second, the mitochondrial outer membrane enzyme glycerol-3-phosphate acyltransferase esterifies an acyl-group to the sn-1 position of sn-glycerol 3-phosphate to form 1-acyl-sn-glycerol 3-phosphate (lysophosphatidic acid or LPA). Third, the enzyme 1-acyl-sn-glycerol-3-phosphate acyltransferase converts LPA into phosphatidic acid (PA or 1,2-diacyl-sn-glycerol 3-phosphate) by esterifying an acyl-group to the sn-2 position of the glycerol backbone. PA is then transferred to the inner mitochondrial membrane to continue cardiolipin synthesis. Fourth, magnesium-dependent phosphatidate cytidylyltransferase catalyzes the conversion of PA into CDP-diacylglycerol. Fifth, CDP-diacylglycerol--glycerol-3-phosphate 3-phosphatidyltransferase synthesizes phosphatidylglycerophosphate (PGP). Sixth, phosphatidylglycerophosphatase and protein-tyrosine phosphatase dephosphorylates PGP to form phosphatidylglycerol (PG). Last, cardiolipin synthase catalyzes the synthesis of cardiolipin by transferring a phosphatidyl group from a second CDP-diacylglycerol to PG. It requires a divalent metal cation cofactor.

## References
PMID 15057822, PMID 22673903, PMID 15489334, PMID 15632090